Cardiolipin Biosynthesis CL(8:0/12:0/i-18:0/a-25:0) (SMP0227466)

Organism: Homo sapiens
Category: Metabolite Pathway / Metabolic

Reactions among these elements:
1. Dihydroxyacetone phosphate + NADH => Glycerol 3-phosphate + NAD; catalysed by Glycerol-3-phosphate dehydrogenase [NAD(+)], cytoplasmic (GPD1)
2. Octanoyl-CoA + Glycerol 3-phosphate => Coenzyme A + LysoPA(8:0/0:0); catalysed by Glycerol-3-phosphate acyltransferase (GPAM)
3. LysoPA(8:0/0:0) + Lauroyl-CoA => Coenzyme A + PA(8:0/12:0); catalysed by 1-Acyl-sn-glycerol-3-phosphate acyltransferase epsilon

Proteins:
Glycerol-3-phosphate dehydrogenase [NAD(+)], cytoplasmic (GPD1, P21695); 1-Acyl-sn-glycerol-3-phosphate acyltransferase epsilon (AGPAT5, Q9NUQ2); Phosphatidate cytidylyltransferase 2 (CDS2, O95674); CDP-diacylglycerol--glycerol-3-phosphate 3-phosphatidyltransferase, mitochondrial (PGS1, Q32NB8); Phosphatidylglycerophosphatase and protein-tyrosine phosphatase 1 (PTPMT1, Q8WUK0); Cardiolipin synthase (CRLS1, Q9UJA2); Glycerol-3-phosphate acyltransferase

Genes in the diagram:
GPAM

Metabolites:
CDP-DG(i-18:0/a-25:0); Coenzyme A; Cytidine monophosphate; Cytidine triphosphate; Dihydroxyacetone phosphate; Glycerol 3-phosphate; Hydrogen Ion; Lauroyl-CoA; LysoPA(8:0/0:0); NAD; NADH; Octanoyl-CoA; PA(8:0/12:0); PG(16:0/16:0); Phosphate; Pyrophosphate; Water

Description:
Cardiolipin (CL) is an important component of the inner mitochondrial membrane where it constitutes about 20% of the total lipid composition. It is essential for the optimal function of numerous enzymes that are involved in mitochondrial energy metabolism (Wikipedia). Cardiolipin biosynthesis occurs mainly in the mitochondria, but there also exists an alternative synthesis route for CDP-diacylglycerol that takes place in the endoplasmic reticulum. This second route may supplement this pathway. All membrane-localized enzymes are coloured dark green in the image. First, dihydroxyacetone phosphate (or glycerone phosphate) from glycolysis is used by the cytosolic enzyme glycerol-3-phosphate dehydrogenase [NAD(+)] to synthesize sn-glycerol 3-phosphate. Second, the mitochondrial outer membrane enzyme glycerol-3-phosphate acyltransferase esterifies an acyl-group to the sn-1 position of sn-glycerol 3-phosphate to form 1-acyl-sn-glycerol 3-phosphate (lysophosphatidic acid or LPA). Third, the enzyme 1-acyl-sn-glycerol-3-phosphate acyltransferase converts LPA into phosphatidic acid (PA or 1,2-diacyl-sn-glycerol 3-phosphate) by esterifying an acyl-group to the sn-2 position of the glycerol backbone. PA is then transferred to the inner mitochondrial membrane to continue cardiolipin synthesis. Fourth, magnesium-dependent phosphatidate cytidylyltransferase catalyzes the conversion of PA into CDP-diacylglycerol. Fifth, CDP-diacylglycerol--glycerol-3-phosphate 3-phosphatidyltransferase synthesizes phosphatidylglycerophosphate (PGP). Sixth, phosphatidylglycerophosphatase and protein-tyrosine phosphatase dephosphorylates PGP to form phosphatidylglycerol (PG). Last, cardiolipin synthase catalyzes the synthesis of cardiolipin by transferring a phosphatidyl group from a second CDP-diacylglycerol to PG. It requires a divalent metal cation cofactor.

References:
PMID 16678169, PMID 21173190, PMID 22409430, PMID 18238778, PMID 16460752, PMID 24549054, PMID 7772607, PMID 14702039, PMID 17974005